One subsystem of AGORA2 Ruminiclostridium nov ERR1022441, a genome-scale metabolic model of Ruminiclostridium nov ERR1022441, version 2.01: 10 reactions and 6 genes.

1. Erythrose 4-phosphate dehydrogenase, EC 1.2.1.72
   D-Erythrose 4-phosphate + Water + Nicotinamide adenine dinucleotide <=> 4-Phospho-D-erythronate + 2 proton + Nicotinamide adenine dinucleotide - reduced  (cytosol)
   Genes: ERR1022441.contigs.RAST.CDS.1930

2. Pyridoxine biosynthesis glutamine amidotransferase, EC 2.4.2.-
   Glyceraldehyde 3-phosphate + L-glutamine + D-ribulose 5-phosphate(2-) => L-glutamate + 3 Water + proton + hydrogenphosphate + Pyridoxal 5-phosphate  (cytosol)

3. O-Phospho-4-hydroxy-L-threonine:2-oxoglutarate aminotransferase, EC 2.6.1.52
   L-glutamate + 2-Oxo-3-hydroxy-4-phosphobutanoate <=> 2-Oxoglutarate + O-Phospho-4-hydroxy-L-threonine  (cytosol)
   Genes: ERR1022441.contigs.RAST.CDS.82

4. 4-Hydroxy-L-threonine synthase, EC 4.2.3.1
   Water + O-Phospho-4-hydroxy-L-threonine => 4-Hydroxy-L-threonine + hydrogenphosphate  (cytosol)
   Genes: ERR1022441.contigs.RAST.CDS.251 or ERR1022441.contigs.RAST.CDS.1280

5. Pyridoxamine Kinase, EC 2.7.1.35
   ATP + Pyridoxamine => ADP + proton + Pyridoxamine 5-phosphate  (cytosol)
   Genes: ERR1022441.contigs.RAST.CDS.1356

6. Pyridoxamine 5-Phosphate Oxidase, EC 1.4.3.5
   Water + O2 + Pyridoxamine 5-phosphate => Hydrogen peroxide + Ammonium + Pyridoxal 5-phosphate  (cytosol)
   Genes: ERR1022441.contigs.RAST.CDS.2227

7. Pyridoxal Kinase, EC 2.7.1.35
   ATP + Pyridoxal => ADP + proton + Pyridoxal 5-phosphate  (cytosol)
   Genes: ERR1022441.contigs.RAST.CDS.1356

8. Pyridoxine Kinase, EC 2.7.1.35
   ATP + Pyridoxine => ADP + proton + Pyridoxine 5-phosphate  (cytosol)
   Genes: ERR1022441.contigs.RAST.CDS.1356

9. Pyridoxine 5-Phosphate Oxidase, EC 1.4.3.5
   O2 + Pyridoxine 5-phosphate => Hydrogen peroxide + Pyridoxal 5-phosphate  (cytosol)
   Genes: ERR1022441.contigs.RAST.CDS.2227

10. pyridoxine 5-phosphate oxidase (anaerboic, EC 1.4.3.5
   Nicotinamide adenine dinucleotide + Pyridoxine 5-phosphate => proton + Nicotinamide adenine dinucleotide - reduced + Pyridoxal 5-phosphate  (cytosol)

Subsystem: Vitamin B6 metabolism